Glyoxylate and dicarboxylate metabolism in Gardnerella vaginalis
Subsystem of 2702.492 (emmamglass/bacterialvaginosis_interactions), a genome-scale metabolic model of Gardnerella vaginalis. It holds 3 reactions and 3 genes.
The model file names no subsystems; reactions are grouped by the subsystem or pathway that their identifiers have in BiGG, VMH, KEGG or MetaCyc, so a group may be only a fragment of its pathway.
Identifiers like cgy:CGLY_10085 are KEGG genes, often of other species, which seem to stand in for this genome's matching genes.

reaction | equation | compartment | EC | gene rule | PMID
Phosphoglycolate Phosphatase, Glyoxysomal | 2-Phosphoglycolate + H2O => Glycolate + Phosphate | cytosol | 3.1.3.18 | cgy:CGLY_10085 or gva:HMPREF0424_0795 | -
Formyltetrahydrofolate Hydrolase | H2O + 10-Formyltetrahydrofolate <=> Formate + H+ + Tetrahydrofolate | cytosol | 3.5.1.10 | hje:HacjB3_04890 | -
3-Oxalomalate Glyoxylate-Lyase (Oxaloacetate-Forming) | 3-Oxalomalate <=> Glyoxalate + Oxaloacetate | cytosol | 4.1.3.13 | - | -

Genes: cgy:CGLY_10085, gva:HMPREF0424_0795, hje:HacjB3_04890